One subsystem of H. sapiens Recon 1 (pascalaldo/bigg_models_data), a genome-scale metabolic model of Homo sapiens: 13 reactions and 13 genes.

1. D-Glucuronolactone:NAD+ oxidoreductase, mitochondrial, EC 1.2.1.3
   D-glucurono-6,3-lactone + 2 H2O + NAD+ => D-Glucarate + 3 H+ + NADH  (mitochondria)
   Genes: (ALDH4A1) or (ALDH4A1) or (ALDH2) or (ALDH1B1)
   Evidence: PMID 3779687

2. gluconolactonase, endoplasmic reticulum, EC 3.1.1.17
   L-Gulonate + H+ <=> L-Gulono-1,4-lactone + H2O  (endoplasmicReticulum)
   Evidence: PMID 9296457

3. glucuronolactone reductase, EC 1.1.1.20
   L-Gulono-1,4-lactone + NADP+ <=> D-glucurono-6,3-lactone + H+ + NADPH  (cytosol)

4. D-Glucuronolactone:NAD+ oxidoreductase, EC 1.2.1.3
   D-glucurono-6,3-lactone + 2 H2O + NAD+ => D-Glucarate + 3 H+ + NADH  (cytosol)
   Genes: (ALDH3B2) or (ALDH9A1) or (ALDH3A2) or (ALDH1A2) or (ALDH3B1) or (ALDH1A3) or (ALDH1A2) or (ALDH1A1) or (ALDH1A2) or (ALDH3A1)
   Evidence: PMID 3779687

5. uronolactonase, endoplasmic reticulum, EC 3.1.1.19
   D-Glucuronate + H+ <=> D-glucurono-6,3-lactone + H2O  (endoplasmicReticulum)
   Evidence: PMID 13587494

6. ascorbic acid oxidase
   L-Ascorbate + 2 H+ + 2 Superoxide anion => Dehydroascorbate + 2 Hydrogen peroxide  (cytosol)

7. L-Dehydroascorbate lactonohydrolase, EC 3.1.1.17
   Dehydroascorbate + H2O => 2,3-Dioxo-L-gulonate + H+  (cytosol)
   Evidence: PMID 9296457

8. _2,3-dioxo-L-gulonate decarboxylase (L-lyxonate-forming), EC 4.1.1.-
   2,3-Dioxo-L-gulonate + H2O => CO2 + L-lyxonate  (cytosol)
   Evidence: PMID 9296457

9. _2,3-dioxo-L-gulonate decarboxylase (L-xylonate-forming), EC 4.1.1.-
   2,3-Dioxo-L-gulonate + H2O => CO2 + L-Xylonate  (cytosol)
   Evidence: PMID 9296457

10. _2,3-dioxo-L-gulonate:hydrogen peroxide oxireductase
   2,3-Dioxo-L-gulonate + Hydrogen peroxide => 2 H+ + Oxalate + L-Threonate  (cytosol)
   Evidence: PMID 10727845, 9296457

11. _2,3-dioxo-L-gulonate:hydrogen peroxide oxireductase
   2,3-Dioxo-L-gulonate + H2O => L-Erythrulose + H+ + Oxalate  (cytosol)
   Evidence: PMID 10727845

12. dehydroascorbate reductase, EC 1.6.5.4
   Dehydroascorbate + H+ + NADPH => L-Ascorbate + NADP+  (cytosol)
   Genes: (GLRX2) or (GLRX2) or (GLRX)
   Evidence: PMID 11297543

13. Glutathione dehydrogenase (dehydroascorbate reductase), EC 1.8.5.1
   Dehydroascorbate + 2 Reduced glutathione => L-Ascorbate + Oxidized glutathione  (cytosol)

Genes: GLRX2, GLRX, ALDH3B2, ALDH9A1, ALDH3A2, ALDH1A2, ALDH3B1, ALDH1A3, ALDH1A1, ALDH3A1, ALDH4A1, ALDH2, ALDH1B1

Subsystem: Ascorbate and Aldarate Metabolism